Phosphatidylcholine Biosynthesis PC(20:3(5Z,8Z,11Z)/18:1(11Z)) (PW168201)

Organism: Rattus norvegicus
Category: Metabolic
Propagated by homology from PW015527

Description:
Phosphatidylcholines (PC) are a class of phospholipids that incorporate a phosphocholine headgroup into a diacylglycerol backbone. They are the most abundant phospholipid in eukaryotic cell membranes and has both structural and signalling roles. In eukaryotes, there exist two phosphatidylcholine biosynthesis pathways: the Kennedy pathway and the methylation pathway. The Kennedy pathway begins with the direct phosphorylation of free choline into phosphocholine followed by conversion into CDP-choline and subsequently phosphatidylcholine. It is the major synthesis route in animals. The methylation pathway involves the 3 successive methylations of phosphatidylethanolamine to form phosphatidylcholine. The first reaction of the Kennedy pathway involves the cytosol-localized enzyme choline/ethanolamine kinase catalyzing the conversion of choline into phosphocholine. Second, choline-phosphate cytidylyltransferase, localized to the endoplasmic reticulum membrane, catalyzes the conversion of phosphocholine to CDP-choline. Last, choline/ethanolaminephosphotransferase catalyzes phosphatidylcholine biosynthesis from CDP-choline. It requires either magnesium or manganese ions as cofactors. A parallel Kennedy pathway forms phosphatidylethanolamine from ethanolamine - the only difference being a different enzyme, ethanolamine-phosphate cytidylyltransferase, catalyzing the second step. Phosphatidylethanolamine is also synthesized from phosphatidylserine in the mitochondrial membrane by phosphatidylserine decarboxylase. Phosphatidylethanolamine funnels into the methylation pathway in which phosphatidylethanolamine N-methyltransferase (PEMT) then catalyzes three sequential N-methylation steps to convert phosphatidylethanolamine to phosphatidylcholine. PEMT uses S-adenosyl-L-methionine as a methyl donor.

Proteins:
Ethanolamine-phosphate cytidylyltransferase (Pcyt2, Q6AZ30); Ethanolamine-phosphate cytidylyltransferase (Pcyt2, O88637); Phosphatidylethanolamine N-methyltransferase (Pemt, Q08388); Phosphatidylethanolamine N-methyltransferase (Pemt, Q5BK89); Choline-phosphate cytidylyltransferase; Choline/ethanolamine kinase; Choline/EthanolaminePhosphoTransferase

Genes in the diagram:
Pcyt1b, Etnk2, Selenoi, Pisd

Metabolites:
Adenosine diphosphate; Adenosine triphosphate; Carbon dioxide; CDP-Choline; CDP-ethanolamine; Choline; Cytidine monophosphate; Cytidine triphosphate; DG(20:3(5Z,8Z,11Z)/18:1(11Z)/0:0); Ethanolamine; Hydrogen Ion; O-Phosphoethanolamine; PC(20:3(5Z,8Z,11Z)/18:1(11Z)); PE(20:3(5Z,8Z,11Z)/18:1(11Z)); PE-NMe(20:3(5Z,8Z,11Z)/18:1(11Z)); PE-NMe2(20:3(5Z,8Z,11Z)/18:1(11Z)); Phosphorylcholine; PS(20:3(5Z,8Z,11Z)/18:1(11Z)); Pyrophosphate; S-Adenosylhomocysteine; S-Adenosylmethionine

Reactions among these elements:
1. Ethanolamine + Adenosine triphosphate => O-Phosphoethanolamine + Adenosine diphosphate + Hydrogen Ion; catalysed by Choline/ethanolamine kinase (Chka)
2. Cytidine triphosphate + O-Phosphoethanolamine => Pyrophosphate + CDP-ethanolamine; catalysed by Ethanolamine-phosphate cytidylyltransferase (Pcyt2)
3. CDP-ethanolamine + DG(20:3(5Z,8Z,11Z)/18:1(11Z)/0:0) => Cytidine monophosphate + PE(20:3(5Z,8Z,11Z)/18:1(11Z)); catalysed by Choline/ethanolaminephosphotransferase
4. S-Adenosylmethionine + PE(20:3(5Z,8Z,11Z)/18:1(11Z)) => S-Adenosylhomocysteine + PE-NMe(20:3(5Z,8Z,11Z)/18:1(11Z)); catalysed by Phosphatidylethanolamine N-methyltransferase
5. PE-NMe(20:3(5Z,8Z,11Z)/18:1(11Z)) + S-Adenosylmethionine => PE-NMe2(20:3(5Z,8Z,11Z)/18:1(11Z)) + S-Adenosylhomocysteine; catalysed by Phosphatidylethanolamine N-methyltransferase
6. S-Adenosylmethionine + PE-NMe2(20:3(5Z,8Z,11Z)/18:1(11Z)) => S-Adenosylhomocysteine + PC(20:3(5Z,8Z,11Z)/18:1(11Z)); catalysed by Phosphatidylethanolamine N-methyltransferase
7. Choline + Adenosine triphosphate => Phosphorylcholine + Adenosine diphosphate; catalysed by Choline/ethanolamine kinase (Chka)
8. Phosphorylcholine + Cytidine triphosphate + Hydrogen Ion => CDP-Choline + Pyrophosphate; catalysed by Choline-phosphate cytidylyltransferase (Pcyt1a)
9. CDP-Choline + DG(20:3(5Z,8Z,11Z)/18:1(11Z)/0:0) => Cytidine monophosphate + Hydrogen Ion + PC(20:3(5Z,8Z,11Z)/18:1(11Z)); catalysed by Choline/ethanolaminephosphotransferase
10. Phosphorylcholine => CDP-Choline; catalysed by Choline-phosphate cytidylyltransferase A (Pcyt2)
11. PS(20:3(5Z,8Z,11Z)/18:1(11Z)) => PE(20:3(5Z,8Z,11Z)/18:1(11Z)) + Carbon dioxide; catalysed by Phosphatidylserine decarboxylase